One subsystem of AGORA2 Streptococcus oralis Uo5, a genome-scale metabolic model of Streptococcus oralis Uo5, version 2.01: 17 reactions and 16 genes.

1. N-Acetylneuraminate lyase, EC 4.1.3.3
   N-acetylneuraminate => N-acetyl-D-mannosamine + Pyruvate  (cytosol)
   Genes: g.3717.peg.1794 or g.3717.peg.1794

2. N-Acetyl-D-Mannosamine Kinase, EC 2.7.1.60
   N-acetyl-D-mannosamine + ATP => N-acetyl-D-mannosamine 6-phosphate(2-) + ADP + H+  (cytosol)
   Genes: g.3717.peg.571 or g.3717.peg.1748

3. N-acetylmannosamine 6-phosphate epimerase, EC 5.1.3.9
   N-acetyl-D-mannosamine 6-phosphate(2-) <=> N-acetyl-D-glucosamine 6-phosphate(2-)  (cytosol)
   Genes: g.3717.peg.1045

4. Phosphoacetylglucosamine Mutase, EC 5.4.2.3
   N-acetyl-D-glucosamine 6-phosphate(2-) <=> N-Acetyl-D-glucosamine 1-phosphate  (cytosol)
   Genes: g.3717.peg.895

5. UDP-N-Acetylglucosamine Diphosphorylase, EC 2.7.7.23
   N-Acetyl-D-glucosamine 1-phosphate + H+ + UTP => Diphosphate + UDP-N-acetyl-alpha-D-glucosamine(2-)  (cytosol)
   Genes: 927666.3.1007_5_4.peg

6. UDP-N-acetylglucosamine 2-epimerase, EC 5.1.3.14
   UDP-N-acetyl-alpha-D-glucosamine(2-) <=> UDP-N-acetyl-D-mannosamine  (cytosol)
   Genes: g.3717.peg.1474

7. beta-1,4-N-acetylmannosaminyltransferase, EC 2.4.1.187
   UDP-N-acetyl-D-mannosamine + Undecaprenyl diphospho N-acetyl-glucosamine <=> N-Acetyl-beta-D-mannosaminyl-1,4-N-acetyl-D- glucosaminyldiphosphoundecaprenol + H+ + UDP  (cytosol)

8. UDP-N-acetyl-D-glucosamine 2-epimerase (Hydrolysis), EC 3.2.1.183, 5.1.3.14, 5.1.3.7
   H2O + UDP-N-acetyl-alpha-D-glucosamine(2-) <=> N-acetyl-D-mannosamine + H+ + UDP  (cytosol)
   Genes: g.3717.peg.1474

9. UDP-N-Acetylglucosamine 4-Epimerase, EC 5.1.3.7
   UDP-N-acetyl-alpha-D-glucosamine(2-) <=> UDP-N-acetyl-D-galactosamine(2-)  (cytosol)
   Genes: g.3717.peg.1273

10. UDP-N-acetylglucosamine 1-carboxyvinyltransferase (EC 2.5.1.7)
   Phosphoenolpyruvate + UDP-N-acetyl-alpha-D-glucosamine(2-) <=> phosphate + UDP-N-acetyl-3-O-(1-carboxyvinyl)-D-glucosamine  (cytosol)
   Genes: g.3717.peg.88 or g.3717.peg.10

11. N-Acetylglucosamine-6-Phosphate Deacetylase, EC 3.5.1.25
   N-acetyl-D-glucosamine 6-phosphate(2-) + H2O => Acetate + D-Glucosamine 6-phosphate  (cytosol)
   Genes: g.3717.peg.54

12. Glucosamine-6-Phosphate Deaminase, EC 3.5.99.6
   D-Glucosamine 6-phosphate + H2O => D-Fructose 6-phosphate + Ammonium  (cytosol)
   Genes: g.3717.peg.1494

13. Glutamine-Fructose-6-Phosphate Transaminase, EC 2.6.1.16
   D-Fructose 6-phosphate + L-glutamine => D-Glucosamine 6-phosphate + L-glutamate  (cytosol)
   Genes: 927666.3.1605.peg

14. Hexosaminidase, EC 3.2.1.52
   N,N-diacetylchitobiose + H2O <=> 2 N-acetyl-D-glucosamine  (cytosol)
   Genes: g.3717.peg.1079

15. N-Acetylglucosamine Kinase, EC 2.7.1.59
   N-acetyl-D-glucosamine + ATP => N-acetyl-D-glucosamine 6-phosphate(2-) + ADP + H+  (cytosol)

16. CMP Sialic Acid Synthase, EC 2.7.7.43
   N-acetylneuraminate + CTP => CMP-N-acetyl-beta-neuraminate(2-) + Diphosphate  (cytosol)
   Genes: g.3717.peg.108

17. UDPgalactopyranose mutase, EC 5.4.99.9
   UDP-D-galactose(2-) => UDP-D-galacto-1,4-furanose  (cytosol)
   Genes: g.3717.peg.555

Subsystem: Aminosugar metabolism